Arginine and proline metabolism - Bacillus sp. KICET-3
KEGG pathway bakc00330
Organism: Bacillus sp. KICET-3 (Prokaryotes > Bacteria > Bacilli > Bacillus)
Projected from a reference pathway through KEGG orthologs, so not all of it need apply to this organism.
Only part of this genome's gene assignments is listed here.
Class: Metabolism > Amino acid metabolism

Polyamine biosynthesis, arginine => agmatine => putrescine => spermidine (module M00133, partly present):
1) L-Arginine => Agmatine. Reaction R00566.
2) Agmatine => Putrescine. Agmatine + H2O <=> Putrescine + Urea (R01157, EC 3.5.3.11). Catalysed by agmatinase: speB (R5H20_21545).
3) New starting compound: S-Adenosyl-L-methionine => S-Adenosylmethioninamine. S-Adenosyl-L-methionine + H+ <=> S-Adenosylmethioninamine + CO2 (R00178, EC 4.1.1.50). Catalysed by S-adenosylmethionine decarboxylase: speD (R5H20_17210).
4) S-Adenosylmethioninamine + Putrescine => Spermidine. Reaction R01920.
